oxidativeethanoldegradationIII in an organism or community that the file does not name
Subsystem of PlantCoreMetabolism v1.3.0 (cropsinsilico/tissue-specific-FBA-models), a genome-scale metabolic model of an organism or community that the file does not name. It holds 5 reactions and 23 genes.

1. RXN66-3:NIL, EC 1.2.1.3
   Acetaldehyde + NAD + H2O -> Acetate + NADH + 2 H+  (mitochondrion)
   Genes: Glyma.18G137300 or Glyma.17G091000 or Glyma.02G034000 or Glyma.01G031500 or Glyma.06G183900 or Glyma.08G288000 or Glyma.13G170600 or Glyma.04G181100 or Glyma.19G010800

2. ACETATE--COA-LIGASE-RXN:acetate--CoA ligase, EC 6.2.1.1
   Acetate + 0.9 ATP + 0.1 aATP + CO-A -> ACETYL-COA + AMP + 0.55 PPi + 0.55 H+ + 0.45 bPPI  (plastid)
   Genes: Glyma.08G113600 or Glyma.07G242100 or Glyma.15G207200 or Glyma.07G242200 or Glyma.04G144600 or Glyma.16G044600 or Glyma.05G157600 or Glyma.08G115400 or Glyma.19G107300 or Glyma.05G155800 or Glyma.17G031800 or Glyma.06G208400 or Glyma.15G135700 or Glyma.09G029900

3. ACETATE--COA-LIGASE-RXN:acetate--CoA ligase, EC 6.2.1.1
   Acetate + 0.65 ATP + 0.35 aATP + CO-A -> 0.35 aPPI + 0.65 PPi + AMP + ACETYL-COA  (peroxisome)
   Genes: Glyma.08G113600 or Glyma.07G242100 or Glyma.15G207200 or Glyma.07G242200 or Glyma.04G144600 or Glyma.16G044600 or Glyma.05G157600 or Glyma.08G115400 or Glyma.19G107300 or Glyma.05G155800 or Glyma.17G031800 or Glyma.06G208400 or Glyma.15G135700 or Glyma.09G029900

4. RXN66-1:NIL, EC 1.11.1.6
   Ethanol + HYDROGEN-PEROXIDE -> Acetaldehyde + 2 H2O  (cytoplasm)

5. RXN66-3:NIL, EC 1.2.1.3
   NAD + H2O + Acetaldehyde -> NADH + Acetate + 2 H+  (cytoplasm)
   Genes: Glyma.18G137300 or Glyma.17G091000 or Glyma.02G034000 or Glyma.01G031500 or Glyma.06G183900 or Glyma.08G288000 or Glyma.13G170600 or Glyma.04G181100 or Glyma.19G010800

Genes: Glyma.18G137300, Glyma.17G091000, Glyma.02G034000, Glyma.01G031500, Glyma.06G183900, Glyma.08G288000, Glyma.13G170600, Glyma.04G181100, Glyma.19G010800, Glyma.08G113600, Glyma.07G242100, Glyma.15G207200, Glyma.07G242200, Glyma.04G144600, Glyma.16G044600, Glyma.05G157600, Glyma.08G115400, Glyma.19G107300, Glyma.05G155800, Glyma.17G031800, Glyma.06G208400, Glyma.15G135700, Glyma.09G029900